Thiamine metabolism in Blautia obeum ATCC 29174
Subsystem of Blautia obeum ATCC 29174 (cgj-tang/MAMBO_MCMC_run), a genome-scale metabolic model of Blautia obeum ATCC 29174. It holds 3 reactions and 3 genes.
The model file names no subsystems; reactions are grouped by the subsystem or pathway that their identifiers have in BiGG, VMH, KEGG or MetaCyc, so a group may be only a fragment of its pathway.

reaction | equation | compartment | EC | gene rule | PMID
4-amino-5-hydroxymethyl-2-methylpyrimidine synthetase | 5-amino-1-(5-phospho-D-ribosyl)imidazole + Water → 4-Amino-5-hydroxymethyl-2-methylpyrimidine + glycolaldehyde + 0.5 O2 + hydrogenphosphate | cytosol | - | g.1354.peg.2795 [g85] | -
Thiamin pyrophosphokinase (EC 2.7.6.2) | ATP + Thiamin → AMP + proton + Thiamine diphosphate | cytosol | 4.2.3.1 | g.1354.peg.2522 [g581] | -
thiaminase | Water + Thiamin → 4-Amino-5-hydroxymethyl-2-methylpyrimidine + 4-Methyl-5-(2-hydroxyethyl)-thiazole + proton | cytosol | 3.5.99.2 | g.1354.peg.1685 [g312] | -